KBase model GCF_000259255.1: Oxidative Phosphorylation
Organism: Helicobacter cetorum MIT 00-7128
6 reactions and 9 genes.
The model file names no subsystems; reactions are grouped by the subsystem or pathway that their identifiers have in BiGG, VMH, KEGG or MetaCyc, so a group may be only a fragment of its pathway.

- FADH2 + Ubiquinone-8 → FAD + H+ + Ubiquinol-8 in the cytosol. succinate dehyrdogenase, encoded by HCW_RS03000 and HCW_RS03005.
- 2 H+ [cytosol] + Nitrate [cytosol] + Menaquinol 8 [cytosol] ⇌ H2O [cytosol] + 2 H+ [extracellular space] + Nitrite [cytosol] + Menaquinone 8 [cytosol]. Nitrate reductase (Menaquinol-8), encoded by HCW_RS05875.
- H+ [cytosol] + (CH3)3NO [cytosol] + 2-Demethylmenaquinol 8 [extracellular space] ⇌ H2O [cytosol] + (CH3)3N [cytosol] + 2-Demethylmenaquinone 8 [extracellular space]. Trimethylamine N-oxide reductase (demethylmenaquinol 8), encoded by HCW_RS02425.
- H+ [cytosol] + (CH3)3NO [cytosol] + Menaquinol 8 [extracellular space] ⇌ H2O [cytosol] + (CH3)3N [cytosol] + Menaquinone 8 [extracellular space]. Trimethylamine N-oxide reductase (menaquinol 8), encoded by HCW_RS02425.
- 2 H+ [cytosol] + Nitrate [cytosol] + Ubiquinol-8 [cytosol] → H2O [cytosol] + 2 H+ [extracellular space] + Nitrite [cytosol] + Ubiquinone-8 [cytosol]. Nitrate reductase (Ubiquinol-8) (EC 1.7.99.4), encoded by HCW_RS05875 or (HCW_RS05865 and HCW_RS08735 and HCW_RS05870).
- 0.5 O2 [cytosol] + 2 H+ [cytosol] + Menaquinol 8 [cytosol] → H2O [cytosol] + 2 H+ [extracellular space] + Menaquinone 8 [cytosol]. cytochrome oxidase bd (menaquinol-8: 2 protons), encoded by HCW_RS00480 or HCW_RS00485.